Microbial metabolism in diverse environments - Mycobacterium sp. KMS (part 2 of 3)
KEGG pathway mkm01120
Organism: Mycobacterium sp. KMS (Prokaryotes > Bacteria > Actinomycetota > Mycobacterium)
Projected from a reference pathway through KEGG orthologs, so not all of it need apply to this organism.

Further reactions
  3-Oxopropanoate <=> Acetyl-CoA. 3-Oxopropanoate + CoA + NADP+ <=> Acetyl-CoA + CO2 + NADPH + H+ (R00706, EC 1.2.1.18). Catalysed by malonate-semialdehyde dehydrogenase (acetylating) / methylmalonate-semialdehyde dehydrogenase: Mkms_0358, Mkms_1080.
  D-Fructose 6-phosphate <=> D-Fructose 1,6-bisphosphate. ATP + D-Fructose 6-phosphate <=> ADP + D-Fructose 1,6-bisphosphate (R00756, EC 2.7.1.11). Catalysed by 6-phosphofructokinase 2: Mkms_3475; ATP-dependent phosphofructokinase / diphosphate-dependent phosphofructokinase: Mkms_1938.
  cis-4,5-Dihydroxycyclohexa-1(6),2-diene-1,2-dicarboxylate <=> 4,5-Dihydroxyphthalate. cis-4,5-Dihydroxycyclohexa-1(6),2-diene-1,2-dicarboxylate + NAD+ <=> 4,5-Dihydroxyphthalate + NADH + H+ (R05275, EC 1.3.1.64). Catalysed by phthalate 4,5-cis-dihydrodiol dehydrogenase: Mkms_5612, Mkms_5840.
  Nitrite <=> Ammonia. Ammonia + 3 NADP+ + 2 H2O <=> Nitrite + 3 NADPH + 3 H+ (R00789, EC 1.7.1.4). Catalysed by nitrite reductase [NAD(P)H] small subunit: Mkms_3294; nitrite reductase [NAD(P)H] large subunit: Mkms_3293.
  Anthranilate <=> Catechol. Anthranilate + Oxygen + NADH + H+ <=> Catechol + Ammonia + CO2 + NAD+ (R00823, EC 1.14.12.1). Catalysed by anthranilate 1,2-dioxygenase large subunit: Mkms_1672, Mkms_5630; anthranilate 1,2-dioxygenase small subunit: Mkms_1673, Mkms_5631.
  Anthranilate <=> Catechol. Anthranilate + Oxygen + NADPH + H+ <=> Catechol + Ammonia + CO2 + NADP+ (R00825, EC 1.14.12.1). Catalysed by anthranilate 1,2-dioxygenase large subunit: Mkms_1672, Mkms_5630; anthranilate 1,2-dioxygenase small subunit: Mkms_1673, Mkms_5631.
  (Z)-But-2-ene-1,2,3-tricarboxylate <=> (2S,3R)-3-Hydroxybutane-1,2,3-tricarboxylate. (2S,3R)-3-Hydroxybutane-1,2,3-tricarboxylate <=> (Z)-But-2-ene-1,2,3-tricarboxylate + H2O (R04425, EC 4.2.1.99). Catalysed by aconitate hydratase A / 2-methylisocitrate dehydratase: Mkms_2494.
  (S)-Malate <=> Oxaloacetate. (S)-Malate + Quinone <=> Oxaloacetate + Hydroquinone (R00361, EC 1.1.5.4). Catalysed by malate dehydrogenase (quinone): Mkms_2115.
  Nitric oxide <=> Nitrous oxide. 2 Nitric oxide + 2 Ferrocytochrome c + 2 H+ <=> Nitrous oxide + 2 Ferricytochrome c + H2O (R00294, EC 1.7.2.5). Catalysed by nitric oxide reductase subunit B: Mkms_1593.
  Acetaldehyde <=> Acetate. Acetaldehyde + NAD+ + H2O <=> Acetate + NADH + H+ (R00710, EC 1.2.1.3). Catalysed by aldehyde dehydrogenase (NAD+): Mkms_0099, Mkms_0227, Mkms_0317, Mkms_1828, Mkms_2054, Mkms_2587, Mkms_3749, Mkms_4482, Mkms_4666.
  Acetate <=> Acetyl-CoA. ATP + Acetate + CoA <=> ADP + Acetyl-CoA + Orthophosphate (R00229, EC 6.2.1.13). Catalysed by acetate---CoA ligase (ADP-forming): Mkms_1535.
  Acetaldehyde <=> Acetate. Acetaldehyde + NADP+ + H2O <=> Acetate + NADPH + H+ (R00711, EC 1.2.1.-). Catalysed by aldehyde dehydrogenase: Mkms_0640.
  Glycolate <=> Glyoxylate. Glycolate + Oxygen <=> Glyoxylate + Hydrogen peroxide (R00475, EC 1.1.3.15). Catalysed by glycolate dehydrogenase FAD-linked subunit: Mkms_4035.
  Glycolate <=> Glyoxylate. Glycolate + Acceptor <=> Glyoxylate + Reduced acceptor (R00476, EC 1.1.99.14). Catalysed by glycolate dehydrogenase FAD-linked subunit: Mkms_4035.
  Succinate + 2-Hydroxy-2,4-pentadienoate <=> 2-Hydroxy-6-oxonona-2,4-diene-1,9-dioate. 2-Hydroxy-2,4-pentadienoate + Succinate <=> 2-Hydroxy-6-oxonona-2,4-diene-1,9-dioate + H2O (R02603, EC 3.7.1.14). Catalysed by 2-hydroxy-6-oxonona-2,4-dienedioate hydrolase: Mkms_1708, Mkms_3761, Mkms_3860, Mkms_5609, Mkms_5837.
  (S)-Malate <=> Glyoxylate. (S)-Malate + CoA <=> Acetyl-CoA + H2O + Glyoxylate (R00472, EC 2.3.3.9). Catalysed by malate synthase: Mkms_2861.
  Pyruvate <=> Phosphoenolpyruvate. ATP + Pyruvate <=> ADP + Phosphoenolpyruvate (R00200, EC 2.7.1.40). Catalysed by pyruvate kinase: Mkms_0392, Mkms_3101.
  Phosphoenolpyruvate <=> Enolpyruvoyl-2-diphospho-5'-guanosine. Phosphoenolpyruvate + GTP <=> Enolpyruvoyl-2-diphospho-5'-guanosine + Diphosphate (R12646, EC 2.7.7.105). Catalysed by 2-phospho-L-lactate/phosphoenolpyruvate guanylyltransferase: Mkms_1972.
  Enolpyruvoyl-2-diphospho-5'-guanosine + 7,8-Didemethyl-8-hydroxy-5-deazariboflavin <=> Dehydro coenzyme F420-0. Enolpyruvoyl-2-diphospho-5'-guanosine + 7,8-Didemethyl-8-hydroxy-5-deazariboflavin <=> GMP + Dehydro coenzyme F420-0 (R12648, EC 2.7.8.28). Catalysed by LPPG:FO 2-phospho-L-lactate transferase: Mkms_1341.
  Dehydro coenzyme F420-0 <=> Coenzyme F420-0. Coenzyme F420-0 + FMN <=> Dehydro coenzyme F420-0 + Reduced FMN (R12720, EC 1.3.8.17). Catalysed by dehydro coenzyme F420 reductase / coenzyme F420-0:L-glutamate ligase / coenzyme F420-1:gamma-L-glutamate ligase: Mkms_1340.
  Pyruvate <=> Acetyl-CoA. Pyruvate + CoA + NAD+ <=> Acetyl-CoA + CO2 + NADH + H+ (R00209, EC 1.2.1.104). Catalysed by pyruvate dehydrogenase E1 component subunit alpha: Mkms_1108; pyruvate dehydrogenase E1 component subunit beta: Mkms_1109; pyruvate dehydrogenase E1 component: Mkms_3424; dihydrolipoyl dehydrogenase: Mkms_0644; pyruvate dehydrogenase E2 component (dihydrolipoyllysine-residue acetyltransferase): Mkms_1110, Mkms_3375.
  Pyruvate + Succinate semialdehyde <=> 2,4-Dihydroxyhept-2-enedioate. Succinate semialdehyde + Pyruvate <=> 2,4-Dihydroxyhept-2-enedioate (R01647, EC 4.1.2.52). Catalysed by 4-hydroxy-2-oxoheptanedioate aldolase: Mkms_2068.
  Succinate semialdehyde <=> Succinate. Succinate semialdehyde + NAD+ + H2O <=> Succinate + NADH + H+ (R00713, EC 1.2.1.16). Catalysed by succinate-semialdehyde dehydrogenase / glutarate-semialdehyde dehydrogenase: Mkms_4419.
  Succinate semialdehyde <=> Succinate. Succinate semialdehyde + NADP+ + H2O <=> Succinate + NADPH + H+ (R00714, EC 1.2.1.16, 1.2.1.79). Catalysed by succinate-semialdehyde dehydrogenase / glutarate-semialdehyde dehydrogenase: Mkms_4419.
  (S)-3-Hydroxybutanoyl-CoA <=> Acetoacetyl-CoA. (S)-3-Hydroxybutanoyl-CoA + NADP+ <=> Acetoacetyl-CoA + NADPH + H+ (R01976, EC 1.1.1.157). Catalysed by 3-hydroxybutyryl-CoA dehydrogenase: Mkms_0650.
  4-Methylcatechol <=> 3-Methyl-cis,cis-hexadienedioate. 4-Methylcatechol + Oxygen <=> 3-Methyl-cis,cis-hexadienedioate (R05299, EC 1.13.11.1). Catalysed by catechol 1,2-dioxygenase: Mkms_1394.
  Oxaloacetate <=> Phosphoenolpyruvate. GTP + Oxaloacetate <=> GDP + Phosphoenolpyruvate + CO2 (R00431, EC 4.1.1.32). Catalysed by phosphoenolpyruvate carboxykinase (GTP): Mkms_0185.
  Oxaloacetate <=> Phosphoenolpyruvate. ITP + Oxaloacetate <=> IDP + Phosphoenolpyruvate + CO2 (R00726, EC 4.1.1.32). Catalysed by phosphoenolpyruvate carboxykinase (GTP): Mkms_0185.
  Adipyl-CoA <=> 5-Carboxy-2-pentenoyl-CoA. Adipyl-CoA + FAD <=> 5-Carboxy-2-pentenoyl-CoA + FADH2 (R06943, EC 1.3.99.-). Catalysed by acyl-CoA dehydrogenase: Mkms_1803.
  L-Glutamate <=> L-Glutamine. 2 L-Glutamate + NADP+ <=> L-Glutamine + 2-Oxoglutarate + NADPH + H+ (R00114, EC 1.4.1.13). Catalysed by glutamate synthase (NADPH) large chain: Mkms_3103, Mkms_5154; glutamate synthase (NADPH) small chain: Mkms_3102, Mkms_5153.
  L-Glutamate <=> 2-Oxoglutarate. L-Glutamate + NAD+ + H2O <=> 2-Oxoglutarate + Ammonia + NADH + H+ (R00243, EC 1.4.1.2). Catalysed by glutamate dehydrogenase: Mkms_3687.
  2-Oxoglutarate <=> Succinyl-CoA. 2-Oxoglutarate + CoA + NAD+ <=> Succinyl-CoA + CO2 + NADH + H+ (R08549, EC 1.2.1.105). Catalysed by dihydrolipoyl dehydrogenase: Mkms_0644; multifunctional 2-oxoglutarate metabolism enzyme: Mkms_4047.
  L-Glutamate <=> 4-Aminobutanoate. L-Glutamate <=> 4-Aminobutanoate + CO2 (R00261, EC 4.1.1.15). Catalysed by glutamate decarboxylase: Mkms_1162.
  4-Aminobutanoate <=> Succinate semialdehyde. 4-Aminobutanoate + 2-Oxoglutarate <=> Succinate semialdehyde + L-Glutamate (R01648, EC 2.6.1.19). Catalysed by 4-aminobutyrate aminotransferase / (S)-3-amino-2-methylpropionate transaminase / 5-aminovalerate transaminase: Mkms_2321.
  L-Glutamate <=> L-Glutamyl-tRNA(Glu). tRNA(Glu) + L-Glutamate + ATP <=> L-Glutamyl-tRNA(Glu) + Diphosphate + AMP (R05578, EC 6.1.1.17). Catalysed by glutamyl-tRNA synthetase: Mkms_1965, Mkms_5029.
  L-Glutamyl-tRNA(Glu) <=> (S)-4-Amino-5-oxopentanoate. L-Glutamyl-tRNA(Glu) + NADPH + H+ <=> (S)-4-Amino-5-oxopentanoate + tRNA(Glu) + NADP+ (R04109, EC 1.2.1.70). Catalysed by glutamyl-tRNA reductase: Mkms_0689.
  (S)-4-Amino-5-oxopentanoate <=> 5-Aminolevulinate. 5-Aminolevulinate <=> (S)-4-Amino-5-oxopentanoate (R02272, EC 5.4.3.8). Catalysed by glutamate-1-semialdehyde 2,1-aminomutase: Mkms_0703.
  5-Aminolevulinate <=> Porphobilinogen. 2 5-Aminolevulinate <=> Porphobilinogen + 2 H2O (R00036, EC 4.2.1.24). Catalysed by porphobilinogen synthase: Mkms_0692.
  Porphobilinogen <=> Hydroxymethylbilane. 4 Porphobilinogen + H2O <=> Hydroxymethylbilane + 4 Ammonia (R00084, EC 2.5.1.61). Catalysed by hydroxymethylbilane synthase: Mkms_0690.
  Hydroxymethylbilane <=> Uroporphyrinogen III. Hydroxymethylbilane <=> Uroporphyrinogen III + H2O (R03165, EC 4.2.1.75). Catalysed by uroporphyrinogen-III synthase: Mkms_0273; uroporphyrinogen III methyltransferase / synthase: Mkms_0691.
  Uroporphyrinogen III <=> Precorrin 2. 2 S-Adenosyl-L-methionine + Uroporphyrinogen III <=> 2 S-Adenosyl-L-homocysteine + Precorrin 2 (R03194, EC 2.1.1.107). Catalysed by uroporphyrin-III C-methyltransferase / precorrin-2 dehydrogenase / sirohydrochlorin ferrochelatase: Mkms_2120; uroporphyrinogen III methyltransferase / synthase: Mkms_0691.
  Precorrin 2 <=> Sirohydrochlorin. Precorrin 2 + NAD+ <=> Sirohydrochlorin + NADH + H+ (R03947, EC 1.3.1.76). Catalysed by uroporphyrin-III C-methyltransferase / precorrin-2 dehydrogenase / sirohydrochlorin ferrochelatase: Mkms_2120.
  Isocitrate <=> Glyoxylate. Isocitrate <=> Succinate + Glyoxylate (R00479, EC 4.1.3.1). Catalysed by isocitrate/methylisocitrate lyase: Mkms_0196, Mkms_0649.
  3-Phospho-D-glycerate <=> 3-Phosphonooxypyruvate. 3-Phospho-D-glycerate + NAD+ <=> 3-Phosphonooxypyruvate + NADH + H+ (R01513, EC 1.1.1.95). Catalysed by D-3-phosphoglycerate dehydrogenase / 2-oxoglutarate reductase: Mkms_1956.
  D-Fructose 6-phosphate <=> D-Erythrose 4-phosphate. D-Fructose 6-phosphate + Orthophosphate <=> Acetyl phosphate + D-Erythrose 4-phosphate + H2O (R00761, EC 4.1.2.22). Catalysed by xylulose-5-phosphate/fructose-6-phosphate phosphoketolase: Mkms_2837.
  D-Fructose 6-phosphate <=> D-Fructose 1,6-bisphosphate. Diphosphate + D-Fructose 6-phosphate <=> Orthophosphate + D-Fructose 1,6-bisphosphate (R00764, EC 2.7.1.90). Catalysed by ATP-dependent phosphofructokinase / diphosphate-dependent phosphofructokinase: Mkms_1938.
  D-Ribose 5-phosphate <=> 5-Phospho-alpha-D-ribose 1-diphosphate. ATP + D-Ribose 5-phosphate <=> AMP + 5-Phospho-alpha-D-ribose 1-diphosphate (R01049, EC 2.7.6.1). Catalysed by ribose-phosphate pyrophosphokinase: Mkms_4335.
  Hydrogen sulfide + O-Acetyl-L-serine <=> Acetate + L-Cysteine. O-Acetyl-L-serine + Hydrogen sulfide <=> L-Cysteine + Acetate (R00897, EC 2.5.1.47). Catalysed by cysteine synthase: Mkms_4913.
  L-Serine <=> 5,10-Methylenetetrahydromethanopterin. L-Serine + 5,6,7,8-Tetrahydromethanopterin <=> 5,10-Methylenetetrahydromethanopterin + Glycine + H2O (R09099, EC 2.1.2.1). Catalysed by glycine hydroxymethyltransferase: Mkms_4206.
  2-Phospho-D-glycerate <=> 3-Phospho-D-glycerate (R01518, EC 5.4.2.11). Catalysed by 2,3-bisphosphoglycerate-dependent phosphoglycerate mutase: Mkms_0672.
  alpha-D-Glucose 6-phosphate <=> beta-D-Fructose 6-phosphate (R02740, EC 5.3.1.9). Catalysed by glucose-6-phosphate isomerase: Mkms_4420.
  Toluate <=> cis-1,2-Dihydroxy-4-methylcyclohexa-3,5-diene-1-carboxylate. Toluate + Oxygen + NADPH + H+ <=> cis-1,2-Dihydroxy-4-methylcyclohexa-3,5-diene-1-carboxylate + NADP+ (R05291, EC 1.14.12.-). Catalysed by benzoate/toluate 1,2-dioxygenase subunit alpha: Mkms_1391; benzoate/toluate 1,2-dioxygenase subunit beta: Mkms_1390; benzoate/toluate 1,2-dioxygenase reductase component: Mkms_1389.
  Homogentisate <=> 4-Maleylacetoacetate. Homogentisate + Oxygen <=> 4-Maleylacetoacetate (R02519, EC 1.13.11.5). Catalysed by homogentisate 1,2-dioxygenase: Mkms_1615.
  3,4-Dihydroxybenzoate <=> 3-Carboxy-cis,cis-muconate. 3,4-Dihydroxybenzoate + Oxygen <=> 3-Carboxy-cis,cis-muconate (R01631, EC 1.13.11.3). Catalysed by protocatechuate 3,4-dioxygenase, alpha subunit: Mkms_1675, Mkms_1727, Mkms_1743, Mkms_5633; protocatechuate 3,4-dioxygenase, beta subunit: Mkms_1726, Mkms_1742.
  Formate <=> CO2. Formate + NAD+ <=> H+ + CO2 + NADH (R00519, EC 1.17.1.9). Catalysed by formate dehydrogenase major subunit: Mkms_5307, Mkms_5308; formate dehydrogenase iron-sulfur subunit: Mkms_5309.
  Benzoate <=> (1R,6S)-1,6-Dihydroxycyclohexa-2,4-diene-1-carboxylate. Benzoate + NADPH + H+ + Oxygen <=> (1R,6S)-1,6-Dihydroxycyclohexa-2,4-diene-1-carboxylate + NADP+ (R05622, EC 1.14.12.10). Catalysed by benzoate/toluate 1,2-dioxygenase subunit alpha: Mkms_1391; benzoate/toluate 1,2-dioxygenase subunit beta: Mkms_1390; benzoate/toluate 1,2-dioxygenase reductase component: Mkms_1389.
  S-(Hydroxymethyl)glutathione <=> S-Formylglutathione. S-(Hydroxymethyl)glutathione + NAD+ <=> S-Formylglutathione + NADH + H+ (R06983, EC 1.1.1.284). Catalysed by S-(hydroxymethyl)glutathione dehydrogenase / alcohol dehydrogenase: Mkms_0146, Mkms_4673.
  Methylamine <=> N-Methyl-L-glutamate. Methylamine + L-Glutamate <=> Ammonia + N-Methyl-L-glutamate (R01586, EC 2.1.1.21). Catalysed by methylamine---glutamate N-methyltransferase subunit A: Mkms_4982; methylamine---glutamate N-methyltransferase subunit B: Mkms_4983; methylamine---glutamate N-methyltransferase subunit C: Mkms_4984.
  D-Gluconic acid <=> 6-Phospho-D-gluconate. ATP + D-Gluconic acid <=> ADP + 6-Phospho-D-gluconate (R01737, EC 2.7.1.12). Catalysed by gluconokinase: Mkms_5417.
  L-Aspartate 4-semialdehyde <=> (2S,4S)-4-Hydroxy-2,3,4,5-tetrahydrodipicolinate. L-Aspartate 4-semialdehyde + Pyruvate <=> (2S,4S)-4-Hydroxy-2,3,4,5-tetrahydrodipicolinate + H2O (R10147, EC 4.3.3.7). Catalysed by 4-hydroxy-tetrahydrodipicolinate synthase: Mkms_1724, Mkms_1740, Mkms_2162, Mkms_2658.
  Ectoine <=> 5-Hydroxyectoine. Ectoine + 2-Oxoglutarate + Oxygen <=> 5-Hydroxyectoine + Succinate + CO2 (R08050, EC 1.14.11.55). Catalysed by ectoine hydroxylase: Mkms_4259.
  Pimeloyl-CoA <=> 6-Carboxyhex-2-enoyl-CoA. Pimeloyl-CoA + NAD+ <=> 6-Carboxyhex-2-enoyl-CoA + NADH + H+ (R05311, EC 1.3.1.62). Catalysed by pimeloyl-CoA dehydrogenase large subunit: Mkms_5207; pimeloyl-CoA dehydrogenase small subunit: Mkms_1789.
  3-Hydroxypimeloyl-CoA <=> 3-Oxopimeloyl-CoA. 3-Hydroxypimeloyl-CoA + NAD+ <=> 3-Oxopimeloyl-CoA + NADH + H+ (R05305, EC 1.1.1.35). Catalysed by 3-hydroxyacyl-CoA dehydrogenase / enoyl-CoA hydratase / 3-hydroxybutyryl-CoA epimerase: Mkms_1539, Mkms_4579.
  3-Oxopimeloyl-CoA <=> Glutaryl-CoA. 3-Oxopimeloyl-CoA + CoA <=> Glutaryl-CoA + Acetyl-CoA (R05586, EC 2.3.1.16). Catalysed by acetyl-CoA acyltransferase: Mkms_1816, Mkms_3869, Mkms_4764, Mkms_4776, Mkms_2364, Mkms_3814, Mkms_4156, Mkms_4240.
  Xanthine <=> Urate. Xanthine + NAD+ + H2O <=> Urate + NADH + H+ (R02103, EC 1.17.1.4). Catalysed by xanthine dehydrogenase YagR molybdenum-binding subunit: Mkms_0447; xanthine dehydrogenase YagS FAD-binding subunit: Mkms_0448; xanthine dehydrogenase YagT iron-sulfur-binding subunit: Mkms_0449.
  5-Hydroxy-2-oxo-4-ureido-2,5-dihydro-1H-imidazole-5-carboxylate <=> (S)-Allantoin. 5-Hydroxy-2-oxo-4-ureido-2,5-dihydro-1H-imidazole-5-carboxylate <=> (S)-Allantoin + CO2 (R06604, EC 4.1.1.97). Catalysed by 2-oxo-4-hydroxy-4-carboxy-5-ureidoimidazoline decarboxylase: Mkms_4866.
  (S)-Allantoin <=> Allantoate. (S)-Allantoin + H2O <=> Allantoate (R02425, EC 3.5.2.5). Catalysed by allantoinase: Mkms_2085.
  Allantoate <=> (S)-Ureidoglycolate + Urea. Allantoate + H2O <=> (S)-Ureidoglycolate + Urea (R02422, EC 3.5.3.4). Catalysed by allantoicase: Mkms_4867.
  Urea <=> HCO3- + Ammonia. Urea + 2 H2O <=> HCO3- + 2 Ammonia (R13420, EC 3.5.1.5). Catalysed by urease subunit alpha: Mkms_2849; urease subunit beta: Mkms_2850; urease subunit gamma: Mkms_2851.
  Ammonia <=> L-Glutamine. ATP + L-Glutamate + Ammonia <=> ADP + Orthophosphate + L-Glutamine (R00253, EC 6.3.1.2). Catalysed by glutamine synthetase: Mkms_0243, Mkms_0523, Mkms_0887, Mkms_2103, Mkms_2798, Mkms_3382, Mkms_3390, Mkms_4981, Mkms_5433.
  (S)-Allantoin <=> (R)(-)-Allantoin (R03925, EC 5.1.99.3). Catalysed by allantoin racemase: Mkms_1023.
  Acrylic acid <=> Acrylamide. Acrylic acid + Ammonia <=> Acrylamide + H2O (R05551, EC 3.5.1.4). Catalysed by amidase: Mkms_2041, Mkms_2749, Mkms_3514, Mkms_5239, Mkms_5382.
  3'-Phosphoadenylyl sulfate <=> Adenylyl sulfate. 3'-Phosphoadenylyl sulfate + H2O <=> Adenylyl sulfate + Orthophosphate (R00508, EC 3.1.3.7). Catalysed by 3'(2'), 5'-bisphosphate nucleotidase: Mkms_3216, Mkms_3991; bifunctional oligoribonuclease and PAP phosphatase NrnA: Mkms_2130.
  O-Succinyl-L-homoserine + Hydrogen sulfide <=> L-Homocysteine + Succinate (R01288, EC 2.5.1.48, 2.5.1.-). Catalysed by cystathionine gamma-synthase: Mkms_4221; O-succinylhomoserine sulfhydrylase: Mkms_0538.
  Hydrogen sulfide <=> Polysulfide. n Hydrogen sulfide + n Quinone <=> Polysulfide + n Hydroquinone (R10152, EC 1.8.5.4). Catalysed by sulfide:quinone oxidoreductase: Mkms_0365, Mkms_5400.
  3-Oxoadipate <=> 3-Oxoadipyl-CoA. Succinyl-CoA + 3-Oxoadipate <=> Succinate + 3-Oxoadipyl-CoA (R02990, EC 2.8.3.6). Catalysed by 3-oxoadipate CoA-transferase, alpha subunit: Mkms_1730, Mkms_1746; 3-oxoadipate CoA-transferase, beta subunit: Mkms_1731, Mkms_1747.
  Methanethiol <=> Hydrogen sulfide. Methanethiol + Oxygen + H2O <=> Hydrogen sulfide + Formaldehyde + Hydrogen peroxide (R01851, EC 1.8.3.4). Catalysed by methanethiol oxidase: Mkms_0509.
  Methanethiol <=> Dimethyl sulfide. S-Adenosyl-L-methionine + Methanethiol <=> S-Adenosyl-L-homocysteine + Dimethyl sulfide (R11546, EC 2.1.1.334). Catalysed by methanethiol S-methyltransferase: Mkms_3549.
  Thiosulfate <=> Sulfite. Thiosulfate + Cyanide ion <=> Sulfite + Thiocyanate (R01931, EC 2.8.1.1). Catalysed by thiosulfate/3-mercaptopyruvate sulfurtransferase: Mkms_1308, Mkms_2568, Mkms_4616, Mkms_4806.
  D-Glucose 1-phosphate <=> UDP-glucose. UTP + D-Glucose 1-phosphate <=> Diphosphate + UDP-glucose (R00289, EC 2.7.7.9). Catalysed by UTP--glucose-1-phosphate uridylyltransferase: Mkms_4376.
  UDP-glucose <=> UDP-glucuronate. UDP-glucose + H2O + 2 NAD+ <=> UDP-glucuronate + 2 NADH + 2 H+ (R00286, EC 1.1.1.22). Catalysed by UDPglucose 6-dehydrogenase: Mkms_0948, Mkms_3173.
  O-Phospho-L-serine <=> L-Serine. O-Phospho-L-serine + H2O <=> L-Serine + Orthophosphate (R00582, EC 3.1.3.3). Catalysed by phosphoserine phosphatase: Mkms_1900, Mkms_5907.
  Ethanol <=> Acetaldehyde. Ethanol + NADP+ <=> Acetaldehyde + NADPH + H+ (R00746, EC 1.1.1.2). Catalysed by alcohol dehydrogenase (NADP+): Mkms_1883.
  Ethanol <=> Acetaldehyde. Ethanol + NAD+ <=> Acetaldehyde + NADH + H+ (R00754, EC 1.1.1.1). Catalysed by alcohol dehydrogenase: Mkms_0513, Mkms_3287; S-(hydroxymethyl)glutathione dehydrogenase / alcohol dehydrogenase: Mkms_0146, Mkms_4673; acetaldehyde dehydrogenase / alcohol dehydrogenase: Mkms_0206; alcohol dehydrogenase, propanol-preferring: Mkms_1113, Mkms_1759, Mkms_3468.
  D-Fructose 1-phosphate <=> Glycerone phosphate. D-Fructose 1-phosphate <=> Glycerone phosphate + D-Glyceraldehyde (R02568, EC 4.1.2.13). Catalysed by fructose-bisphosphate aldolase, class I: Mkms_2748; fructose-bisphosphate aldolase, class II: Mkms_0514.
  alpha-D-Glucose <=> beta-D-Glucose (R01602, EC 5.1.3.3). Catalysed by aldose 1-epimerase: Mkms_0480.
  beta-D-Glucose <=> D-Glucono-1,5-lactone. beta-D-Glucose + NAD+ <=> D-Glucono-1,5-lactone + NADH + H+ (R01520, EC 1.1.1.47). Catalysed by glucose 1-dehydrogenase: Mkms_2698.
  beta-D-Glucose <=> D-Glucono-1,5-lactone. beta-D-Glucose + NADP+ <=> D-Glucono-1,5-lactone + NADPH + H+ (R01521, EC 1.1.1.47). Catalysed by glucose 1-dehydrogenase: Mkms_2698.
  beta-D-Glucose <=> beta-D-Glucose 6-phosphate. ATP + beta-D-Glucose <=> ADP + beta-D-Glucose 6-phosphate (R01600, EC 2.7.1.2). Catalysed by glucokinase: Mkms_0983.
  beta-D-Glucose <=> beta-D-Glucose 6-phosphate. Polyphosphate + beta-D-Glucose <=> Polyphosphate + beta-D-Glucose 6-phosphate (R02187, EC 2.7.1.63). Catalysed by polyphosphate glucokinase: Mkms_2232.
  alpha-D-Glucose <=> alpha-D-Glucose 6-phosphate. ATP + alpha-D-Glucose <=> ADP + alpha-D-Glucose 6-phosphate (R01786, EC 2.7.1.2). Catalysed by glucokinase: Mkms_0983.
  alpha-D-Glucose <=> alpha-D-Glucose 6-phosphate. Polyphosphate + alpha-D-Glucose <=> Polyphosphate + alpha-D-Glucose 6-phosphate (R02189, EC 2.7.1.63). Catalysed by polyphosphate glucokinase: Mkms_2232.
  D-Glucose 1-phosphate <=> alpha-D-Glucose 6-phosphate (R00959, EC 5.4.2.2). Catalysed by phosphoglucomutase: Mkms_1775.
  Butanal <=> Butanoyl-CoA. Butanal + CoA + NAD+ <=> Butanoyl-CoA + NADH + H+ (R01172, EC 1.2.1.10). Catalysed by acetaldehyde dehydrogenase / alcohol dehydrogenase: Mkms_0206; acetaldehyde dehydrogenase: Mkms_4748, Mkms_5834.
  Benzoyl phosphate <=> Benzoate. Benzoyl phosphate + H2O <=> Benzoate + Orthophosphate (R01421, EC 3.6.1.7). Catalysed by acylphosphatase: Mkms_1998.
  Cholesterol <=> Cholest-4-en-3-one. Cholesterol + Oxygen <=> Cholest-4-en-3-one + Hydrogen peroxide (R01459, EC 1.1.3.6). Catalysed by cholesterol oxidase: Mkms_1187.
  Cholest-4-en-3-one <=> Delta4-Dafachronic acid. Cholest-4-en-3-one + 6 Reduced ferredoxin + 6 H+ + 3 Oxygen <=> Delta4-Dafachronic acid + 6 Oxidized ferredoxin + 4 H2O (R11357, EC 1.14.15.29). Catalysed by cholest-4-en-3-one 26-monooxygenase: Mkms_2767, Mkms_4660, Mkms_4763.
  Delta4-Dafachronic acid <=> (25S)-3-Oxocholest-4-en-26-oyl-CoA. ATP + Delta4-Dafachronic acid + CoA <=> AMP + Diphosphate + (25S)-3-Oxocholest-4-en-26-oyl-CoA (R10770, EC 6.2.1.42). Catalysed by 3-oxocholest-4-en-26-oate---CoA ligase: Mkms_1822, Mkms_1833, Mkms_2935, Mkms_4715.
  (25S)-3-Oxocholest-4-en-26-oyl-CoA <=> 3-Oxocholest-4,24-dien-26-oyl-CoA. (25S)-3-Oxocholest-4-en-26-oyl-CoA + Acceptor <=> 3-Oxocholest-4,24-dien-26-oyl-CoA + Reduced acceptor (R13463, EC 1.3.99.-). Catalysed by 3-oxocholest-4-en-26-oyl-CoA dehydrogenase alpha subunit: Mkms_4710; 3-oxocholest-4-en-26-oyl-CoA dehydrogenase beta subunit: Mkms_4711.
  Cholest-4-en-3-one <=> (25R)-3-Oxocholest-4-en-26-oate. Cholest-4-en-3-one + 6 Reduced [2Fe-2S] ferredoxin + 3 Oxygen <=> (25R)-3-Oxocholest-4-en-26-oate + 6 Oxidized [2Fe-2S] ferredoxin + 4 H2O (R11361, EC 1.14.15.28). Catalysed by cholest-4-en-3-one 26-monooxygenase: Mkms_4719.
  (25R)-3-Oxocholest-4-en-26-oate <=> (25R)-3-Oxocholest-4-en-26-oyl-CoA. (25R)-3-Oxocholest-4-en-26-oate + ATP + CoA <=> (25R)-3-Oxocholest-4-en-26-oyl-CoA + AMP + Diphosphate (R13461, EC 6.2.1.42). Catalysed by 3-oxocholest-4-en-26-oate---CoA ligase: Mkms_1822, Mkms_1833, Mkms_2935, Mkms_4715.
  Pyridoxine <=> Pyridoxal. Pyridoxine + NADP+ <=> Pyridoxal + NADPH + H+ (R01708, EC 1.1.1.65). Catalysed by pyridoxine 4-dehydrogenase: Mkms_4961, Mkms_5411.
  Pyridoxamine <=> Pyridoxal. Pyridoxamine + H2O + Oxygen <=> Pyridoxal + Ammonia + Hydrogen peroxide (R01710, EC 1.4.3.5). Catalysed by pyridoxamine 5'-phosphate oxidase: Mkms_4545.
  Pyridoxine <=> Pyridoxal. Pyridoxine + Oxygen <=> Pyridoxal + Hydrogen peroxide (R01711, EC 1.4.3.5). Catalysed by pyridoxamine 5'-phosphate oxidase: Mkms_4545.
  L-Homoserine <=> O-Phospho-L-homoserine. ATP + L-Homoserine <=> ADP + O-Phospho-L-homoserine (R01771, EC 2.7.1.39). Catalysed by homoserine kinase: Mkms_3968.
  O-Phospho-L-homoserine <=> L-Threonine. O-Phospho-L-homoserine + H2O <=> L-Threonine + Orthophosphate (R01466, EC 4.2.3.1). Catalysed by threonine synthase: Mkms_3969.
  L-Threonine <=> Glycine. L-Threonine <=> Glycine + Acetaldehyde (R00751, EC 4.1.2.48). Catalysed by threonine aldolase: Mkms_5352.
  L-Homoserine <=> L-Aspartate 4-semialdehyde. L-Homoserine + NAD+ <=> L-Aspartate 4-semialdehyde + NADH + H+ (R01773, EC 1.1.1.3). Catalysed by homoserine dehydrogenase: Mkms_3970.
  L-Homoserine <=> L-Aspartate 4-semialdehyde. L-Homoserine + NADP+ <=> L-Aspartate 4-semialdehyde + NADPH + H+ (R01775, EC 1.1.1.3). Catalysed by homoserine dehydrogenase: Mkms_3970.
  L-Homoserine <=> O-Succinyl-L-homoserine. Succinyl-CoA + L-Homoserine <=> CoA + O-Succinyl-L-homoserine (R01777, EC 2.3.1.46). Catalysed by homoserine O-acetyltransferase/O-succinyltransferase: Mkms_0045, Mkms_1224, Mkms_5434.
  Androstenedione <=> Androsta-1,4-diene-3,17-dione. Androstenedione + Acceptor <=> Androsta-1,4-diene-3,17-dione + Reduced acceptor (R09884, EC 1.3.99.4). Catalysed by 3-oxosteroid 1-dehydrogenase: Mkms_0297, Mkms_0303, Mkms_3857, Mkms_4750.
  Androsta-1,4-diene-3,17-dione <=> 9alpha-Hydroxyandrosta-1,4-diene-3,17-dione. Androsta-1,4-diene-3,17-dione + 2 Reduced ferredoxin + 2 H+ + Oxygen <=> 9alpha-Hydroxyandrosta-1,4-diene-3,17-dione + 2 Oxidized ferredoxin + H2O (R09860, EC 1.14.15.30). Catalysed by 3-ketosteroid 9alpha-monooxygenase subunit A: Mkms_0306, Mkms_4728; 3-ketosteroid 9alpha-monooxygenase subunit B: Mkms_0329, Mkms_3785, Mkms_4796.
  3-Hydroxy-9,10-secoandrosta-1,3,5(10)-triene-9,17-dione <=> 3,4-Dihydroxy-9,10-secoandrosta-1,3,5(10)-triene-9,17-dione. 3-Hydroxy-9,10-secoandrosta-1,3,5(10)-triene-9,17-dione + Reduced FMN + Oxygen <=> 3,4-Dihydroxy-9,10-secoandrosta-1,3,5(10)-triene-9,17-dione + FMN + H2O (R09819, EC 1.14.14.12). Catalysed by 3-hydroxy-9,10-secoandrosta-1,3,5(10)-triene-9,17-dione monooxygenase: Mkms_0328, Mkms_1618, Mkms_4795.
  3,4-Dihydroxy-9,10-secoandrosta-1,3,5(10)-triene-9,17-dione <=> 3-Hydroxy-5,9,17-trioxo-4,5:9,10-disecoandrosta-1(10),2-dien-4-oate. 3,4-Dihydroxy-9,10-secoandrosta-1,3,5(10)-triene-9,17-dione + Oxygen <=> 3-Hydroxy-5,9,17-trioxo-4,5:9,10-disecoandrosta-1(10),2-dien-4-oate (R04597, EC 1.13.11.25). Catalysed by 3,4-dihydroxy-9,10-secoandrosta-1,3,5(10)-triene-9,17-dione 4,5-dioxygenase: Mkms_0327, Mkms_4793.
  Links 3-Hydroxy-5,9,17-trioxo-4,5:9,10-disecoandrosta-1(10),2-dien-4-oate and 3-[(3aS,4S,7aS)-7a-Methyl-1,5-dioxo-octahydro-1H-inden-4-yl]propanoate. 3-Hydroxy-5,9,17-trioxo-4,5:9,10-disecoandrosta-1(10),2-dien-4-oate + H2O <=> 3-[(3aS,4S,7aS)-7a-Methyl-1,5-dioxo-octahydro-1H-inden-4-yl]propanoate + (2Z,4Z)-2-Hydroxyhexa-2,4-dienoate (R09883, EC 3.7.1.17). Catalysed by 4,5:9,10-diseco-3-hydroxy-5,9,17-trioxoandrosta-1(10),2-diene-4-oate hydrolase: Mkms_4794.
  3-[(3aS,4S,7aS)-7a-Methyl-1,5-dioxo-octahydro-1H-inden-4-yl]propanoate <=> 3-[(3aS,4S,7aS)-7a-Methyl-1,5-dioxo-octahydro-1H-inden-4-yl]propanoyl-CoA. ATP + 3-[(3aS,4S,7aS)-7a-Methyl-1,5-dioxo-octahydro-1H-inden-4-yl]propanoate + CoA <=> AMP + Diphosphate + 3-[(3aS,4S,7aS)-7a-Methyl-1,5-dioxo-octahydro-1H-inden-4-yl]propanoyl-CoA (R10769, EC 6.2.1.41). Catalysed by HIP---CoA ligase: Mkms_3728, Mkms_4780.
  3-[(3aS,4S,7aS)-7a-Methyl-1,5-dioxo-octahydro-1H-inden-4-yl]propanoyl-CoA <=> 3-[(3aS,4S,5R,7aS)-5-Hydroxy-7a-methyl-1-oxooctahydro-1H-inden-4-yl]propanoyl-CoA (R13475, EC 1.1.-.-). Catalysed by hydroxylacyl dehydrogenase: Mkms_4778.
  L-Rhamnose <=> L-Rhamnulose (R02437, EC 5.3.1.14). Catalysed by L-rhamnose isomerase / sugar isomerase: Mkms_4478.
  L-Rhamnulose <=> L-Rhamnulose 1-phosphate. ATP + L-Rhamnulose <=> ADP + L-Rhamnulose 1-phosphate (R03014, EC 2.7.1.5). Catalysed by rhamnulokinase: Mkms_4476.
  (S)-Lactate <=> Pyruvate. (S)-Lactate + NAD+ <=> Pyruvate + NADH + H+ (R00703, EC 1.1.1.27). Catalysed by L-lactate dehydrogenase: Mkms_0391.
  (4R,7R)-4-Isopropenyl-7-methyl-2-oxo-oxepanone <=> (3R)-6-Hydroxy-3-isopropenyl-heptanoate. (4R,7R)-4-Isopropenyl-7-methyl-2-oxo-oxepanone + H2O <=> (3R)-6-Hydroxy-3-isopropenyl-heptanoate (R06390, EC 3.1.1.83). Catalysed by epsilon-lactone hydrolase: Mkms_1536, Mkms_1558, Mkms_3255.
  Cyclohexanone <=> epsilon-Caprolactone. Cyclohexanone + Oxygen + NADPH + H+ <=> epsilon-Caprolactone + NADP+ + H2O (R02231, EC 1.14.13.22). Catalysed by cyclohexanone monooxygenase: Mkms_2070, Mkms_4492.
  epsilon-Caprolactone <=> 6-Hydroxyhexanoic acid. epsilon-Caprolactone + H2O <=> 6-Hydroxyhexanoic acid (R03751, EC 3.1.1.83). Catalysed by epsilon-lactone hydrolase: Mkms_1536, Mkms_1558, Mkms_3255.
  4-Hydroxyphenylacetate <=> 3,4-Dihydroxyphenylacetate. 4-Hydroxyphenylacetate + Oxygen + NADH + H+ <=> 3,4-Dihydroxyphenylacetate + NAD+ + H2O (R02698, EC 1.14.14.9). Catalysed by 4-hydroxyphenylacetate 3-monooxygenase: Mkms_2661; 4-hydroxyphenylacetate 3-monooxygenase: Mkms_2649.
  N-Succinyl-LL-2,6-diaminoheptanedioate <=> LL-2,6-Diaminoheptanedioate. N-Succinyl-LL-2,6-diaminoheptanedioate + H2O <=> Succinate + LL-2,6-Diaminoheptanedioate (R02734, EC 3.5.1.18). Catalysed by succinyl-diaminopimelate desuccinylase: Mkms_4086.
  LL-2,6-Diaminoheptanedioate <=> meso-2,6-Diaminoheptanedioate (R02735, EC 5.1.1.7). Catalysed by diaminopimelate epimerase: Mkms_2209.
